One subsystem of 1121114.32.PATRIC.KEGGprot.bhi (csbl/cdifficile_diet_interactions), a genome-scale metabolic model of an organism or community that the file does not name: 19 reactions and 46 genes.
The model file names no subsystems; reactions are grouped by the subsystem or pathway that their identifiers have in BiGG, VMH, KEGG or MetaCyc, so a group may be only a fragment of its pathway.
Identifiers like bpro:PMF13cell1_05166 are KEGG genes, often of other species, which seem to stand in for this genome's matching genes.

reaction | equation | compartment | EC | gene rule | PMID
Lactose galactohydrolase | beta-Lactose + H2O <-> beta D-Galactose + ALPHA-D-GLUCOSE | cytosol | 3.2.1.108 | bpro:PMF13cell1_05166 or hor:Hore_20490 or rus:RBI_I01317 or bpro:PMF13cell1_00861 or csh:Closa_1720 or pbk:Back11_57910 or bpro:PMF13cell1_01278 or mbas:ALGA_2074 or alus:STSP2_02529 or lrs:PX52LOC_03356 or bpro:PMF13cell1_00265 or tsc:TSC_c19250 or grc:GI584_08315 | -
Melibiose Galactohydrolase | Melibiose + H2O <-> alpha-D-Galactose + ALPHA-D-GLUCOSE | cytosol | 3.2.1.22 | bpro:PMF13cell1_02068 or bpro:PMF13cell1_00611 or dth:DICTH_1885 or bpro:PMF13cell1_00623 or bpro:PMF13cell1_01634 or byl:A4V09_19485 or bpro:PMF13cell1_00855 or bpro:PMF13cell1_01300 | -
R06070 | Melitose + H2O <-> Sucrose + alpha-D-Galactose | cytosol | 3.2.1.-, 3.2.1.22 | bpro:PMF13cell1_02068 or bpro:PMF13cell1_00611 or dth:DICTH_1885 or bpro:PMF13cell1_00623 or bpro:PMF13cell1_01634 or byl:A4V09_19485 or bpro:PMF13cell1_00855 or bpro:PMF13cell1_01300 | -
Sucrose Alpha-Glucohydrolase | H2O + Sucrose <-> D-Fructose + ALPHA-D-GLUCOSE | cytosol | 3.2.1.10, 3.2.1.20, 3.2.1.26 | gwc:GWCH70_0704 or est:DN752_13825 or bpro:PMF13cell1_00704 or bif:N288_07385 or bpro:PMF13cell1_05051 or bun:Bun01g_28670 or lga:LGAS_1729 or gsr:GS3922_12440 or bpro:PMF13cell1_01832 or bpro:PMF13cell1_01641 or hor:Hore_19090 or bpro:PMF13cell1_04826 or bfg:BF638R_1401 or bpro:PMF13cell1_02494 or bpro:PMF13cell1_05059 | -
Stachyose Fructohydrolase | H2O + Stachyose <-> D-Fructose + Manninotriose | cytosol | 3.2.1.26 | bpro:PMF13cell1_04826 or bpro:PMF13cell1_05059 | -
Raffinose Fructohydrolase | H2O + Melitose <-> D-Fructose + Melibiose | cytosol | 3.2.1.26 | bpro:PMF13cell1_04826 or bpro:PMF13cell1_05059 | -
Manninotriose Galactohydrolase | Manninotriose + H2O <-> Galactose + Melibiose | cytosol | 3.2.1.22 | bpro:PMF13cell1_02068 or bpro:PMF13cell1_00611 or dth:DICTH_1885 or bpro:PMF13cell1_00623 or bpro:PMF13cell1_01634 or byl:A4V09_19485 or bpro:PMF13cell1_00855 or bpro:PMF13cell1_01300 | -
Galactosylglycerol Galactohydrolase | Galactosylglycerol + H2O <-> Glycerol + Galactose | cytosol | 3.2.1.22 | bpro:PMF13cell1_02068 or bpro:PMF13cell1_00611 or dth:DICTH_1885 or bpro:PMF13cell1_00623 or bpro:PMF13cell1_01634 or byl:A4V09_19485 or bpro:PMF13cell1_00855 or bpro:PMF13cell1_01300 | -
Melibiitol Galactohydrolase | Melibiitol + H2O <-> Galactose + Sorbitol | cytosol | 3.2.1.22 | bpro:PMF13cell1_02068 or bpro:PMF13cell1_00611 or dth:DICTH_1885 or bpro:PMF13cell1_00623 or bpro:PMF13cell1_01634 or byl:A4V09_19485 or bpro:PMF13cell1_00855 or bpro:PMF13cell1_01300 | -
Epimelibiose Galactohydrolase | Epimelibiose + H2O <-> D-Mannose + Galactose | cytosol | 3.2.1.22 | bpro:PMF13cell1_02068 or bpro:PMF13cell1_00611 or dth:DICTH_1885 or bpro:PMF13cell1_00623 or bpro:PMF13cell1_01634 or byl:A4V09_19485 or bpro:PMF13cell1_00855 or bpro:PMF13cell1_01300 | -
3-O-Alpha-D-Galactosyl-1D-Myo-Inositol Galactohydrolase | Galactinol + H2O <-> L-Inositol + Galactose | cytosol | 3.2.1.22 | bpro:PMF13cell1_02068 or bpro:PMF13cell1_00611 or dth:DICTH_1885 or bpro:PMF13cell1_00623 or bpro:PMF13cell1_01634 or byl:A4V09_19485 or bpro:PMF13cell1_00855 or bpro:PMF13cell1_01300 | -
R03634 | Stachyose + H2O <-> Melitose + alpha-D-Galactose | cytosol | 3.2.1.22 | bpro:PMF13cell1_02068 or bpro:PMF13cell1_00611 or dth:DICTH_1885 or bpro:PMF13cell1_00623 or bpro:PMF13cell1_01634 or byl:A4V09_19485 or bpro:PMF13cell1_00855 or bpro:PMF13cell1_01300 | -
ATP:D-tagatose-6-phosphate 1-phosphotransferase | D-Tagatose 6-phosphate + ATP <-> D-Tagatose 1,6-biphosphate + ADP + H+ | cytosol | 2.7.1.11, 2.7.1.144, 2.7.1.56 | bpro:PMF13cell1_03252 or bpro:PMF13cell1_04818 or bpro:PMF13cell1_00721 or bpro:PMF13cell1_00586 | -
CTP:D-Tagatose 6-phosphate 1-phosphotransferase | CTP + D-Tagatose 6-phosphate <-> H+ + CDP + D-Tagatose 1,6-biphosphate | cytosol | 2.7.1.11 | bpro:PMF13cell1_00586 | -
ITP:D-Tagatose 6-phosphate 1-phosphotransferase | ITP + D-Tagatose 6-phosphate <-> H+ + IDP + D-Tagatose 1,6-biphosphate | cytosol | 2.7.1.11 | bpro:PMF13cell1_00586 | -
UTP:D-Tagatose 6-phosphate 1-phosphotransferase | UTP + D-Tagatose 6-phosphate <-> UDP + H+ + D-Tagatose 1,6-biphosphate | cytosol | 2.7.1.11 | bpro:PMF13cell1_00586 | -
4-epimerase | UDP-glucose <-> UDP-galactose | cytosol | 5.1.3.2 | eft:M395_04340 or ast:Asulf_02070 or bpro:PMF13cell1_05339 | -
UDPglucose:alpha-D-galactose-1-phosphate uridylyltransferase | D-Galactose 1-phosphate + UDP-glucose <-> UDP-galactose + Glucose-1-phosphate | cytosol | 2.7.7.12 | bpro:PMF13cell1_04380 | -
UDP-D-galactopyranose furanomutase | UDP-galactose <-> UDP-D-galacto-1,4-furanose | cytosol | 5.4.99.9 | bpro:PMF13cell1_04986 or rob:CK5_30280 | -

Genes: bpro:PMF13cell1_05166, hor:Hore_20490, rus:RBI_I01317, bpro:PMF13cell1_00861, csh:Closa_1720, pbk:Back11_57910, bpro:PMF13cell1_01278, mbas:ALGA_2074, alus:STSP2_02529, lrs:PX52LOC_03356, bpro:PMF13cell1_00265, tsc:TSC_c19250, grc:GI584_08315, bpro:PMF13cell1_02068, bpro:PMF13cell1_00611, dth:DICTH_1885, bpro:PMF13cell1_00623, bpro:PMF13cell1_01634, byl:A4V09_19485, bpro:PMF13cell1_00855, bpro:PMF13cell1_01300, bpro:PMF13cell1_03252, bpro:PMF13cell1_04818, bpro:PMF13cell1_00721, bpro:PMF13cell1_00586, gwc:GWCH70_0704, est:DN752_13825, bpro:PMF13cell1_00704, bif:N288_07385, bpro:PMF13cell1_05051, bun:Bun01g_28670, lga:LGAS_1729, gsr:GS3922_12440, bpro:PMF13cell1_01832, bpro:PMF13cell1_01641, hor:Hore_19090, bpro:PMF13cell1_04826, bfg:BF638R_1401, bpro:PMF13cell1_02494, bpro:PMF13cell1_05059, eft:M395_04340, ast:Asulf_02070, bpro:PMF13cell1_05339, bpro:PMF13cell1_04380, bpro:PMF13cell1_04986, rob:CK5_30280

Subsystem: Galactose metabolism